One subsystem of tarmodelspmobe (hongzhonglu/AlphaGEM), a genome-scale metabolic model of an organism or community that the file does not name: 15 reactions and 16 genes.

1. 3-hydroxy-L-kynurenine hydrolase, EC 3.7.1.3
   3-hydroxy-L-kynurenine + H2O => 3-hydroxyanthranilate + H+ + L-alanine  (cytosol)
   Genes: O94431 or O74542
   KEGG R02668; MetaNetX MNXR100656
   Note: model.S(601,40) curated (PR #222)

2. kynurenine aminotransferase, EC 2.6.1.7
   L-kynurenine + pyruvate <=> H2O + L-alanine + kynurenic acid  (cytosol)
   Genes: Q10174 or O14209 or O94431 or O74542 or O94431 or O94320
   Evidence: PMID 18205391
   KEGG R01959; MetaNetX MNXR132503
   Note: MetaNetX ID curated (PR #220) | alternative MetaNetX ID MNXR99596 (PR #220) | model.S(610,847) curated (PR #222)

3. spontaneous kynurenic acid to quinaldic acid
   2 H+ + NADPH + kynurenic acid => H2O + NADP(+) + quinaldic acid  (cytosol)
   Evidence: PMID 18205391
   KEGG R03687; MetaNetX MNXR108341
   Note: MetaNetX ID curated (PR #220) | KEGG ID curated (PR #220) | model.S(951,848) curated (PR #222) | model.S(955,848) curated (PR #222) | model.S(610,848) curated (PR #222) | model.S(601,848) curated (PR #222)

4. aldehyde dehydrogenase (indole-3-acetaldehyde, NADP), EC 1.2.1.4
   H2O + indol-3-ylacetaldehyde + NADP(+) => 2 H+ + indole-3-acetate + NADPH  (cytosol)
   Genes: O59808
   MetaNetX MNXR95746

5. aldehyde dehydrogenase (indole-3-acetaldehyde, NAD), EC 1.2.1.5
   H2O + indol-3-ylacetaldehyde + NAD => 2 H+ + indole-3-acetate + NADH  (mitochondrion)
   Genes: O59808
   KEGG R02678; MetaNetX MNXR95744

6. aldehyde dehydrogenase (indole-3-acetaldehyde, NADP), EC 1.2.1.5
   H2O + indol-3-ylacetaldehyde + NADP(+) => 2 H+ + indole-3-acetate + NADPH  (mitochondrion)
   Genes: O59808 or O59808 or O14293
   Evidence: PMID 9675847
   MetaNetX MNXR95746

7. indole-3-pyruvate decarboxylase, EC 4.1.1.-, 4.1.1.1, 4.1.1.43, 4.1.1.74
   H+ + indole-3-pyruvate => CO2 + indol-3-ylacetaldehyde  (cytosol)
   Genes: Q09737 or Q9P7P6 or O42873 or Q9P7P6 or Q92345
   Evidence: PMID 12902239
   KEGG R01974; MetaNetX MNXR100837

8. Indole-3-acetaldehyde:NAD+ oxidoreductase, EC 1.2.1.3
   H2O + indol-3-ylacetaldehyde + NAD => 2 H+ + indole-3-acetate + NADH  (cytosol)
   Genes: Q9P7K9
   KEGG R02678; MetaNetX MNXR95744
   Note: added after new annotation (PR #142)

9. N-formyl-L-kynurenine amidohydrolase, EC 3.5.1.9
   H2O + N-formyl-L-kynurenine => formate + H+ + L-kynurenine  (cytosol)
   Genes: Q9C0Y8
   Evidence: PMID 18205391
   KEGG R01959; MetaNetX MNXR99596

10. kynureninase, EC 3.7.1.3
   H2O + L-kynurenine => anthranilate + H+ + L-alanine  (cytosol)
   Genes: O94431 or O74542
   Evidence: PMID 12062417
   KEGG R00987; MetaNetX MNXR100946

11. phytoceramidase, EC 1.14.14.-
   cerotic acid + phytosphingosine => ceramide-2 (C26) + H2O  (er)
   Genes: Q09736
   KEGG R06527; MetaNetX MNXR126694
   Note: MetaNetX ID curated (PR #220) | alternative MetaNetX ID MNXR110323 (PR #220) | model.S(611,709) curated (PR #222)

12. spontaneous 2-amino-3-carboxymuconate-6-semialdehyde to quinolinate
   2-amino-3-carboxymuconate-6-semialdehyde => H+ + H2O + quinolinate  (cytosol)
   Evidence: PMID 18205391
   KEGG R04293; MetaNetX MNXR103396
   Note: model.S(601,849) curated (PR #222)

13. Indole-3-acetamide amidohydrolase, EC 3.5.1.4
   H2O + (Indol-3-yl)acetamide => ammonium + indole-3-acetate  (cytosol)
   Genes: Q8TFF9 or O59805
   KEGG R03096; MetaNetX MNXR95814
   Note: added after new annotation (PR #142) | rxnDirection curated (PR #227)

14. 5-Hydroxyindoleacetaldehyde:NAD+ oxidoreductase, EC 1.2.1.3
   H2O + NAD + 5-Hydroxyindoleacetaldehyde <=> 2 H+ + NADH + 5-Hydroxyindoleacetate  (cytosol)
   Genes: Q9P7K9
   KEGG R04903; MetaNetX MNXR109205
   Note: added after new annotation (PR #142) | model.S(601,3662) curated (PR #222)

15. N-formyltyrosine oxidase, EC 1.14.14.-
   H+ + 2 N-formyl-L-tyrosine + NADPH => N,N'-diformyldityrosine + NADP(+)  (cytosol)
   Genes: Q09736
   Evidence: PMID 8706696
   MetaNetX MNXR101947
   Note: MetaNetX ID curated (PR #220)

Subsystem: Tryptophan metabolism